GCA_900475675.1 (dienerlab/2026_strain_course): CDP-diacylglycerol biosynthesis II
Organism: an organism or community that the file does not name
34 reactions and 3 genes.

reaction | equation | compartment | EC | gene rule | PMID
rxn00611_c0: sn-Glycerol-3-phosphate:NAD+ 2-oxidoreductase | H+ + NADH + Glycerone-phosphate → NAD + Glycerol-3-phosphate | cytosol | 1.1.1.94 | LS483403_1_1616 | -
rxn00612_c0: sn-Glycerol-3-phosphate:NADP+ 2-oxidoreductase | H+ + NADPH + Glycerone-phosphate → NADP + Glycerol-3-phosphate | cytosol | 1.1.1.94 | LS483403_1_1616 | -
rxn06141_c0: Acyl-CoA:2-acyl-sn-glycerol-3-phosphate O-acyltransferase | Acyl-CoA + 2-Acyl-sn-glycerol 3-phosphate → H+ + CoA + 1,2-diacyl-sn-glycerol 3-phosphate | cytosol | 2.3.1.51 | LS483403_1_505 | -
rxn06043_c0: CTP:phosphatidate cytidyltransferase | CTP + 1,2-diacyl-sn-glycerol 3-phosphate ⇌ PPi + H+ + CDP-diacylglycerol | cytosol | 2.7.7.41 | LS483403_1_194 | -
rxn08083_c0: 1-tetradecanoyl-sn-glycerol 3-phosphate O-acyltransferase (n-C12:0) | H+ + Dodecanoyl-ACP + 1-dodecanoyl-sn-glycerol 3-phosphate → ACP + 1,2-didodecanoyl-sn-glycerol 3-phosphate | cytosol | 2.3.1.51 | LS483403_1_505 | -
rxn08084_c0: 1-tetradecanoyl-sn-glycerol 3-phosphate O-acyltransferase (n-C14:0) | H+ + Myristoyl-ACP + 1-tetradecanoyl-sn-glycerol 3-phosphate ⇌ ACP + 1,2-ditetradecanoyl-sn-glycerol 3-phosphate | cytosol | 2.3.1.51 | LS483403_1_505 | -
rxn08307_c0: CDP-diacylglycerol synthetase (n-C14:0) | CTP + 1,2-ditetradecanoyl-sn-glycerol 3-phosphate → PPi + H+ + CDP-1,2-ditetradecanoylglycerol | cytosol | 2.7.7.41 | LS483403_1_194 | -
rxn08306_c0: CDP-diacylglycerol synthetase (n-C12:0) | CTP + 1,2-didodecanoyl-sn-glycerol 3-phosphate → PPi + H+ + CDP-1,2-didodecanoylglycerol | cytosol | 2.7.7.41 | LS483403_1_194 | -
rxn08085_c0: 1-tetradec-7-enoyl-sn-glycerol 3-phosphate O-acyltransferase (n-C14:1) | Tetradecenoyl-ACP + 1-tetradec-7-enoyl-sn-glycerol 3-phosphate → ACP + 1,2-ditetradec-7-enoyl-sn-glycerol 3-phosphate | cytosol | 2.3.1.51 | LS483403_1_505 | -
rxn08308_c0: CDP-diacylglycerol synthetase (n-C14:1) | CTP + 1,2-ditetradec-7-enoyl-sn-glycerol 3-phosphate → PPi + H+ + CDP-1,2-ditetradec-7-enoylglycerol | cytosol | 2.7.7.41 | LS483403_1_194 | -
rxn08086_c0: 1-hexadecanoyl-sn-glycerol 3-phosphate O-acyltransferase (n-C16:0) | Palmitoyl-ACP + 1-hexadecanoyl-sn-glycerol 3-phosphate → ACP + 1,2-dihexadecanoyl-sn-glycerol 3-phosphate | cytosol | 2.3.1.51 | LS483403_1_505 | -
rxn08309_c0: CDP-diacylglycerol synthetase (n-C16:0) | CTP + 1,2-dihexadecanoyl-sn-glycerol 3-phosphate → PPi + H+ + CDP-1,2-dihexadecanoylglycerol | cytosol | 2.7.7.41 | LS483403_1_194 | -
rxn08087_c0: 1-hexadec-7-enoyl-sn-glycerol 3-phosphate O-acyltransferase (n-C16:1) | Hexadecenoyl-ACP + 1-hexadec-9-enoyl-sn-glycerol 3-phosphate → ACP + 1,2-dihexadec-9-enoyl-sn-glycerol 3-phosphate | cytosol | 2.3.1.51 | LS483403_1_505 | -
rxn08310_c0: CDP-diacylglycerol synthetase (n-C16:1) | CTP + 1,2-dihexadec-9-enoyl-sn-glycerol 3-phosphate → PPi + H+ + CDP-1,2-dihexadec-9-enoylglycerol | cytosol | 2.7.7.41 | LS483403_1_194 | -
rxn08088_c0: 1-octadecanoyl-sn-glycerol 3-phosphate O-acyltransferase (n-C18:0) | H+ + Octadecanoyl-ACP + 1-octadecanoyl-sn-glycerol 3-phosphate → ACP + 1,2-dioctadecanoyl-sn-glycerol 3-phosphate | cytosol | 2.3.1.51 | LS483403_1_505 | -
rxn08311_c0: CDP-diacylglycerol synthetase (n-C18:0) | CTP + 1,2-dioctadecanoyl-sn-glycerol 3-phosphate → PPi + H+ + CDP-1,2-dioctadecanoylglycerol | cytosol | 2.7.7.41 | LS483403_1_194 | -
rxn08089_c0: 1-octadec-7-enoyl-sn-glycerol 3-phosphate O-acyltransferase (n-C18:1) | Octadecenoyl-ACP + 1-octadec-11-enoyl-sn-glycerol 3-phosphate → ACP + 1,2-dioctadec-11-enoyl-sn-glycerol 3-phosphate | cytosol | 2.3.1.51 | LS483403_1_505 | -
rxn08312_c0: CDP-diacylglycerol synthetase (n-C18:1) | CTP + 1,2-dioctadec-11-enoyl-sn-glycerol 3-phosphate → PPi + H+ + CDP-1,2-dioctadec-11-enoylglycerol | cytosol | 2.7.7.41 | LS483403_1_194 | -
rxn10211_c0: palmitoyl-1-acylglycerol-3-phosphate O-acyltransferase | Palmitoyl-CoA + 1-hexadecanoyl-sn-glycerol 3-phosphate → CoA + 1,2-dihexadecanoyl-sn-glycerol 3-phosphate | cytosol | 2.3.1.51 | LS483403_1_505 | -
rxn10212_c0: myristoyl-1-acylglycerol-3-phosphate O-acyltransferase | H+ + Myristoyl-CoA + 1-tetradecanoyl-sn-glycerol 3-phosphate → CoA + 1,2-ditetradecanoyl-sn-glycerol 3-phosphate | cytosol | 2.3.1.51 | LS483403_1_505 | -
rxn10213_c0: stearoyl-1-acylglycerol-3-phosphate O-acyltransferase | H+ + 1-octadecanoyl-sn-glycerol 3-phosphate + strcoa → CoA + 1,2-dioctadecanoyl-sn-glycerol 3-phosphate | cytosol | 2.3.1.51 | LS483403_1_505 | -
rxn10214_c0: isoheptadecanoyl-1-acylglycerol-3-phosphate O-acyltransferase | fa11coa + 1-isoheptadecanoyl-sn-glycerol 3-phosphate → H+ + CoA + 1,2-diisoheptadecanoyl-sn-glycerol 3-phosphate | cytosol | 2.3.1.51 | LS483403_1_505 | -
rxn10220_c0: isoheptadecanoyl-phosphatidate cytidylyltransferase | CTP + 1,2-diisoheptadecanoyl-sn-glycerol 3-phosphate ⇌ PPi + H+ + CDP-1,2-diisoheptadecanoylglycerol | cytosol | 2.7.7.41 | LS483403_1_194 | -
rxn10215_c0: anteisoheptadecanoyl-1-acylglycerol-3-phosphate O-acyltransferase | fa12coa + 1-anteisoheptadecanoyl-sn-glycerol 3-phosphate → H+ + CoA + 1,2-dianteisoheptadecanoyl-sn-glycerol 3-phosphate | cytosol | 2.3.1.51 | LS483403_1_505 | -
rxn10221_c0: anteisoheptadecanoyl-phosphatidate cytidylyltransferase | CTP + 1,2-dianteisoheptadecanoyl-sn-glycerol 3-phosphate ⇌ PPi + H+ + CDP-1,2-dianteisoheptadecanoylglycerol | cytosol | 2.7.7.41 | LS483403_1_194 | -
rxn10216_c0: isotetradecanoyl-1-acylglycerol-3-phosphate O-acyltransferase | fa1coa + 1-isotetradecanoyl-sn-glycerol 3-phosphate → H+ + CoA + 1,2-diisotetradecanoyl-sn-glycerol 3-phosphate | cytosol | 2.3.1.51 | LS483403_1_505 | -
rxn10222_c0: isotetradecanoyl-phosphatidate cytidylyltransferase | CTP + 1,2-diisotetradecanoyl-sn-glycerol 3-phosphate ⇌ PPi + H+ + CDP-1,2-diisotetradecanoylglycerol | cytosol | 2.7.7.41 | LS483403_1_194 | -
rxn10217_c0: isopentadecanoyl-1-acylglycerol-3-phosphate O-acyltransferase | fa3coa + 1-isopentadecanoyl-sn-glycerol 3-phosphate → H+ + CoA + 1,2-diisopentadecanoyl-sn-glycerol 3-phosphate | cytosol | 2.3.1.51 | LS483403_1_505 | -
rxn10223_c0: isopentadecanoyl-phosphatidate cytidylyltransferase | CTP + 1,2-diisopentadecanoyl-sn-glycerol 3-phosphate ⇌ PPi + H+ + CDP-1,2-diisopentadecanoylglycerol | cytosol | 2.7.7.41 | LS483403_1_194 | -
rxn10218_c0: anteisopentadecanoyl-1-acylglycerol-3-phosphate O-acyltransferase | fa4coa + 1-anteisopentadecanoyl-sn-glycerol 3-phosphate → H+ + CoA + 1,2-dianteisopentadecanoyl-sn-glycerol 3-phosphate | cytosol | 2.3.1.51 | LS483403_1_505 | -
rxn10224_c0: anteisopentadecanoyl-phosphatidate cytidylyltransferase | CTP + 1,2-dianteisopentadecanoyl-sn-glycerol 3-phosphate ⇌ PPi + H+ + CDP-1,2-dianteisopentadecanoylglycerol | cytosol | 2.7.7.41 | LS483403_1_194 | -
rxn10219_c0: isohexadecanoyl-1-acylglycerol-3-phosphate O-acyltransferase | fa6coa + 1-isohexadecanoyl-sn-glycerol 3-phosphate → H+ + CoA + 1,2-diisohexadecanoyl-sn-glycerol 3-phosphate | cytosol | 2.3.1.51 | LS483403_1_505 | -
rxn10225_c0: isohexadecanoyl-phosphatidate cytidylyltransferase | CTP + 1,2-diisohexadecanoyl-sn-glycerol 3-phosphate ⇌ PPi + H+ + CDP-1,2-diisohexadecanoylglycerol | cytosol | 2.7.7.41 | LS483403_1_194 | -
rxn10457_c0: CDP-2-O-(3'-hydroxy)geranyl-3-O-geranyl-sn-glycerol synthase | CTP + 2-O-(3’-hydroxy)geranyl-3-O-geranyl-sn-glycerol → PPi + CDP-2-O-(3’-hydroxy)geranyl-3-O-geranyl-sn-glycerol | cytosol | 2.7.7.41 | LS483403_1_194 | -

Genes: LS483403_1_1616, LS483403_1_194, LS483403_1_505